220927.3 (emmamglass/ProbioticsAndWomensHealth): Alanine, aspartate and glutamate metabolism
Organism: Mycobacterium saskatchewanense
23 reactions and 47 genes.
The model file names no subsystems; reactions are grouped by the subsystem or pathway that their identifiers have in BiGG, VMH, KEGG or MetaCyc, so a group may be only a fragment of its pathway.
Gene identifiers with a prefix, such as dau:Daud_0560, appear to be sequence matches in KEGG and can belong to other species.

- 2-Oxosuccinamate + H2O <-> NH3 + Oxaloacetate in the cytosol. 2-Oxosuccinamate amidohydrolase (EC 3.5.1.-, 3.5.1.3), encoded by dau:Daud_0560 or hgn:E6W36_08880 or pfac:PFJ30894_02014.
- 2-Oxoglutarate + L-Aspartate <-> L-Glutamate + Oxaloacetate in the cytosol. 2-oxoglutarate-glutamate aminotransferase (EC 2.6.1.1), encoded by pmut:DPM13_18890 or thep:DYI95_001560.
- ATP + NH3 + L-Glutamate -> ADP + Phosphate + L-Glutamine + H+ in the cytosol. Glutamate-Ammonia Ligase (EC 6.3.1.2), encoded by mshg:MSG_01422 or msa:Mycsm_06041 or msa:Mycsm_04755 or mpa:MAP_1962 or mye:AB431_20090 or mmi:MMAR_3549 or mfj:MFLOJ_00860 or mid:MIP_05364 or mav:MAV_2829.
- H2O + L-Glutamine -> NH3 + L-Glutamate in the cytosol. GLUN (EC 3.5.1.2, 3.5.1.38, 6.3.5.4), encoded by mav:MAV_3390 or mmal:CKJ54_15055 or fsy:FsymDg_3316 or haxi:HAALTHF_04080n.
- NADP + 2 L-Glutamate <-> NADPH + 2-Oxoglutarate + L-Glutamine + H+ in the cytosol. GOGAT (EC 1.4.1.13), encoded by sgu:SGLAU_08925 or mfj:MFLOJ_35970 or haa:A5892_05545 or mav:MAV_0166 or fpe:Ferpe_2010.
- H2O + NADP + L-Glutamate <-> NADPH + NH3 + 2-Oxoglutarate + H+ in the cytosol. Glutamate Dehydrogenase 2 (EC 1.4.1.3, 1.4.1.4), encoded by sgu:SGLAU_08925 or mfj:MFLOJ_35970 or haa:A5892_05545 or mav:MAV_0166 or fpe:Ferpe_2010.
- 2-Oxoglutarate + L-Alanine <-> Pyruvate + L-Glutamate in the cytosol. ALT (EC 2.6.1.2), encoded by mfj:MFLOJ_29570.
- H2O + NAD + L-Alanine <-> NADH + NH3 + Pyruvate + H+ in the cytosol. L-Alanine:NAD+ oxidoreductase (deaminating) (EC 1.4.1.1), encoded by mmal:CKJ54_16455 or mshg:MSG_01749.
- L-Glutamine + D-fructose-6-phosphate <-> L-Glutamate + D-Glucosamine phosphate in the cytosol. Glucosamine--Fructose-6-Phosphate Aminotransferase (Isomerizing) (EC 2.6.1.16), encoded by mit:OCO_42490 or vfl:AL536_18330.
- L-Glutamate + H+ -> CO2 + GABA in the cytosol. GLUDC (EC 4.1.1.15), encoded by mit:OCO_42450.
- 2-Oxoglutarate + GABA <-> L-Glutamate + 4-Oxobutanoate in the cytosol. Gaba Transaminase (EC 2.6.1.19), encoded by mav:MAV_3470.
- 2 H2O + NADP + 1-Pyrroline-5-carboxylate <-> NADPH + L-Glutamate + H+ in the cytosol. (S)-1-Pyrroline-5-Carboxylate:Nadp+ Oxidoreductase (EC 1.5.1.12), encoded by mfj:MFLOJ_48530 or stan:STA3757_27680.
- 2 H2O + NAD + 1-Pyrroline-5-carboxylate <-> NADH + L-Glutamate + H+ in the cytosol. 1-Pyrroline-5-Carboxylate Dehydrogenase (EC 1.5.1.12), encoded by mfj:MFLOJ_48530 or stan:STA3757_27680.
- H2O + NAD + L-Glutamate <-> NADH + NH3 + 2-Oxoglutarate + H+ in the cytosol. L-Glutamate:NAD+ oxidoreductase (deaminating) (EC 1.4.1.2, 1.4.1.3, 1.4.1.4), encoded by mit:OCO_17610.
- 2-Oxoglutaramate + H2O <-> NH3 + 2-Oxoglutarate in the cytosol. 2-Oxoglutaramate amidohydrolase (EC 3.5.1.-, 3.5.1.111, 3.5.1.3), encoded by dau:Daud_0560 or hgn:E6W36_08880 or pfac:PFJ30894_02014.
- 4-Oxobutanoate + H2O + NADP <-> NADPH + Succinate + 2 H+ in the cytosol. Succinate-Semialdehyde Dehydrogenase (Nad(P)+) (EC 1.2.1.16, 1.2.1.79), encoded by mchi:AN480_25220 or mnv:MNVI_42070 or mph:MLP_24100 or msb:LJ00_16415 or mit:OCO_29010.
- H2O + NAD + 4-Oxobutanoate <-> NADH + Succinate + 2 H+ in the cytosol. Succinate-semialdehyde dehydrogenase (EC 1.2.1.16, 1.2.1.24), encoded by mchi:AN480_25220 or mnv:MNVI_42070 or mph:MLP_24100 or msb:LJ00_16415 or mit:OCO_29010.
- H2O + ATP + L-Aspartate + L-Glutamine -> L-Asparagine + PPi + AMP + L-Glutamate + 2 H+ in the cytosol. AS (EC 6.3.5.4), encoded by mpa:MAP_1421 or brn:D1F64_16755 or mav:MAV_2290.
- H2O + L-Asparagine -> NH3 + L-Aspartate in the cytosol. ASNN (EC 3.5.1.1, 3.5.1.38), encoded by mmal:CKJ54_14110 or slau:SLA_1544.
- H2O + O2 + L-Aspartate -> NH3 + H2O2 + Oxaloacetate in the cytosol. L-ASPARTATE-OXIDASE-RXN (EC 1.4.3.16, 1.4.3.2), encoded by mid:MIP_04481.
- ATP + L-Aspartate + Citrulline -> PPi + AMP + 2 H+ + L-Argininosuccinate in the cytosol. ARGSS (EC 6.3.4.5), encoded by mkn:MKAN_28215.
- L-Argininosuccinate <-> L-Arginine + Fumarate in the cytosol. 2-(Nomega-L-arginino)succinate arginine-lyase (fumarate-forming) (EC 4.3.2.1), encoded by mshg:MSG_02332.
- L-Aspartate <-> NH3 + Fumarate in the cytosol. L-Aspartate ammonia-lyase (EC 3.5.1.38, 4.3.1.1), encoded by ial:IALB_2646.

Genes: mshg:MSG_01422, msa:Mycsm_06041, msa:Mycsm_04755, mpa:MAP_1962, mye:AB431_20090, mmi:MMAR_3549, mfj:MFLOJ_00860, mid:MIP_05364, mav:MAV_2829, mav:MAV_3390, mmal:CKJ54_15055, fsy:FsymDg_3316, haxi:HAALTHF_04080n, mchi:AN480_25220, mnv:MNVI_42070, mph:MLP_24100, msb:LJ00_16415, mit:OCO_29010, sgu:SGLAU_08925, mfj:MFLOJ_35970, haa:A5892_05545, mav:MAV_0166, fpe:Ferpe_2010, mid:MIP_04481, mfj:MFLOJ_29570, mit:OCO_42490, vfl:AL536_18330, mpa:MAP_1421, brn:D1F64_16755, mav:MAV_2290, dau:Daud_0560, hgn:E6W36_08880, pfac:PFJ30894_02014, mit:OCO_42450, mmal:CKJ54_14110, slau:SLA_1544, mfj:MFLOJ_48530, stan:STA3757_27680, pmut:DPM13_18890, thep:DYI95_001560, mshg:MSG_02332, mav:MAV_3470, mit:OCO_17610, mmal:CKJ54_16455, mshg:MSG_01749, mkn:MKAN_28215, ial:IALB_2646